One subsystem of L_lactis_310 (DriesClose/Validation-PaRMMoSaHN), a genome-scale metabolic model of an organism or community that the file does not name: 3 reactions and 1 gene.

- ATP + L-Glutamate + NH3 => Phosphate + H+ + ADP + L-Glutamine in the cytosol. L-Glutamate:ammonia ligase (ADP-forming) (EC 6.3.1.2), encoded by MAHDIM_12495. KEGG R00253; MetaNetX MNXR100024.
- ATP + NH3 + Undecaprenyl-diphospho-N-acetylmuramoyl-(N-acetylglucosamine)-L-alanyl-D-glutamyl-L-lysyl-D-alanyl-D-alanine => Phosphate + H+ + ADP + Undecaprenyl-diphospho-N-acetylmuramoyl-(N-acetylglucosamine)-L-alanyl-D-glutaminyl-L-lysyl-D-alanyl-D-alanine in the cytosol. glutamine synthetase, putative (EC 6.3.1.2), encoded by MAHDIM_12495.
- ATP + NH3 + Undecaprenyl-diphospho-N-acetylmuramoyl--N-acetylglucosamine-L-ala-D-glu-meso-2-6-diaminopimeloyl-D-ala-D-ala => Phosphate + H+ + ADP + Undecaprenyl-diphospho-N-acetylmuramoyl-(N-acetylglucosamine)-L-alanyl-D-glutaminyl-meso-2,6-diaminopimeloyl-D-alanyl-D-alanine in the cytosol. glutamine synthetase, putative (EC 6.3.1.2), encoded by MAHDIM_12495.

Subsystem: L-glutamine biosynthesis I